Cardiolipin Biosynthesis CL(18:2(9Z,12Z)/14:0/16:0/14:0) (SMP0216640)

Organism: Homo sapiens
Category: Metabolic

Summary
Cardiolipin (CL) is an important component of the inner mitochondrial membrane where it constitutes about 20% of the total lipid composition. It is essential for the optimal function of numerous enzymes that are involved in mitochondrial energy metabolism (Wikipedia). Cardiolipin biosynthesis occurs mainly in the mitochondria, but there also exists an alternative synthesis route for CDP-diacylglycerol that takes place in the endoplasmic reticulum. This second route may supplement this pathway. All membrane-localized enzymes are coloured dark green in the image. First, dihydroxyacetone phosphate (or glycerone phosphate) from glycolysis is used by the cytosolic enzyme glycerol-3-phosphate dehydrogenase [NAD(+)] to synthesize sn-glycerol 3-phosphate. Second, the mitochondrial outer membrane enzyme glycerol-3-phosphate acyltransferase esterifies an acyl-group to the sn-1 position of sn-glycerol 3-phosphate to form 1-acyl-sn-glycerol 3-phosphate (lysophosphatidic acid or LPA). Third, the enzyme 1-acyl-sn-glycerol-3-phosphate acyltransferase converts LPA into phosphatidic acid (PA or 1,2-diacyl-sn-glycerol 3-phosphate) by esterifying an acyl-group to the sn-2 position of the glycerol backbone. PA is then transferred to the inner mitochondrial membrane to continue cardiolipin synthesis. Fourth, magnesium-dependent phosphatidate cytidylyltransferase catalyzes the conversion of PA into CDP-diacylglycerol. Fifth, CDP-diacylglycerol--glycerol-3-phosphate 3-phosphatidyltransferase synthesizes phosphatidylglycerophosphate (PGP). Sixth, phosphatidylglycerophosphatase and protein-tyrosine phosphatase dephosphorylates PGP to form phosphatidylglycerol (PG). Last, cardiolipin synthase catalyzes the synthesis of cardiolipin by transferring a phosphatidyl group from a second CDP-diacylglycerol to PG. It requires a divalent metal cation cofactor.

References
PMID 16678169, PMID 21173190, PMID 22409430, PMID 18238778, PMID 24549054, PMID 7772607, PMID 14702039, PMID 17974005